ecModel (Yeast-Species-GEMs, ec_yHMPu5000034710_Kluyveromyces_dobzhanskii_GEM): Pentose and glucuronate interconversions
Organism: an organism that the file does not name
16 reactions and 11 genes.

1. alcohol dehydrogenase (glycerol, NADP) (r_0164), EC 1.1.1.-, 1.1.1.21
   D-glyceraldehyde + H+ + NADPH => glycerol + NADP(+)  (cytoplasm)
   Genes: A0A0A8L669_9SACH or A0A0A8LAC4_9SACH or A0A0A8L6G1_9SACH or A0A0A8L843_9SACH

2. aldehyde dehydrogenase (2-methylbutanol, NADP) (r_0168), EC 1.1.1.-, 1.1.1.2
   2-methylbutanal + H+ + NADPH => 2-methylbutanol + NADP(+)  (cytoplasm)
   Genes: A0A0A8L669_9SACH or A0A0A8L843_9SACH or A0A0A8LA43_9SACH

3. aldehyde dehydrogenase (2-phenylethanol, NADP) (r_0171), EC 1.1.1.2
   H+ + NADPH + phenylacetaldehyde => 2-phenylethanol + NADP(+)  (cytoplasm)
   Genes: A0A0A8LA43_9SACH

4. aldehyde dehydrogenase (isoamyl alcohol, NADP) (r_0181), EC 1.1.1.2
   3-methylbutanal + H+ + NADPH => isoamylol + NADP(+)  (cytoplasm)
   Genes: A0A0A8LA43_9SACH

5. aldehyde dehydrogenase (isobutyl alcohol, NADP) (r_0184), EC 1.1.1.2
   H+ + isobutyraldehyde + NADPH => isobutanol + NADP(+)  (cytoplasm)
   Genes: A0A0A8LA43_9SACH

6. arabinose reductase (r_0205), EC 1.1.1.-, 1.1.1.21
   H+ + L-arabinose + NADPH => L-arabinitol + NADP(+)  (cytoplasm)
   Genes: A0A0A8LAC4_9SACH or A0A0A8L6G1_9SACH

7. D-sorbitol dehydrogenase (D-fructose producing) (r_0323), EC 1.1.1.14
   D-glucitol + NAD => D-fructose + H+ + NADH  (cytoplasm)
   Genes: A0A0A8L3Y1_9SACH

8. L-lactaldehyde:NADP+ 1-oxidoreductase (r_0688), EC 1.1.1.-, 1.1.1.21, 1.1.1.265, 1.1.1.283
   H+ + methylglyoxal + NADPH => (S)-lactaldehyde + NADP(+)  (cytoplasm)
   Genes: A0A0A8LAC4_9SACH or A0A0A8L6B9_9SACH or A0A0A8L6G1_9SACH or A0A0A8L8J0_9SACH

9. L-sorbitol dehydrogenase (L-sorbose-producing) (r_0691), EC 1.1.1.14
   L-glucitol + NAD => H+ + L-sorbose + NADH  (cytoplasm)
   Genes: A0A0A8L3Y1_9SACH

10. xylose reductase (r_1093), EC 1.1.1.-, 1.1.1.21
   D-xylose + H+ + NADPH => NADP(+) + xylitol  (cytoplasm)
   Genes: A0A0A8LAC4_9SACH or A0A0A8L6G1_9SACH

11. xylitol dehydrogenase (D-xyulose-forming) (r_1092), EC 1.1.1.9
   NAD + xylitol => D-xylulose + H+ + NADH  (cytoplasm)
   Genes: A0A0A8L3Y1_9SACH

12. xylulokinase (r_1094), EC 2.7.1.17
   ATP + D-xylulose => ADP + D-xylulose 5-phosphate + H+  (cytoplasm)
   Genes: A0A0A8L936_9SACH

13. ribulose 5-phosphate 3-epimerase (reversible) (No1) (r_0984_REVNo1)
   D-xylulose 5-phosphate + 2.1368e-07 prot_A0A0A8L9J5 => D-ribulose 5-phosphate  (cytoplasm)
   Genes: A0A0A8L9J5_9SACH

14. ribulose 5-phosphate 3-epimerase (No1) (r_0984No1)
   D-ribulose 5-phosphate + 2.1368e-07 prot_A0A0A8L9J5 => D-xylulose 5-phosphate  (cytoplasm)
   Genes: A0A0A8L9J5_9SACH

15. UTP-glucose-1-phosphate uridylyltransferase (No1) (r_1084No1)
   D-glucose 1-phosphate + H+ + UTP + 6.9444e-06 prot_A0A0A8LDL4 => diphosphate + UDP-D-glucose  (cytoplasm)
   Genes: A0A0A8LDL4_9SACH

16. UTP-glucose-1-phosphate uridylyltransferase (reversible) (No1) (r_1084_REVNo1)
   diphosphate + UDP-D-glucose + 4.3745e-05 prot_A0A0A8LDL4 => D-glucose 1-phosphate + H+ + UTP  (cytoplasm)
   Genes: A0A0A8LDL4_9SACH

Genes: A0A0A8L669_9SACH, A0A0A8LAC4_9SACH, A0A0A8L6G1_9SACH, A0A0A8L843_9SACH, A0A0A8LA43_9SACH, A0A0A8L3Y1_9SACH, A0A0A8L6B9_9SACH, A0A0A8L8J0_9SACH, A0A0A8L936_9SACH, A0A0A8L9J5_9SACH, A0A0A8LDL4_9SACH